Chloroalkane and chloroalkene degradation in [Clostridium] sp. CAG:967 (metagenomic species pangenome msp_0824)
Subsystem of Gut microbiome atlas model msp_0824, a genome-scale metabolic model of [Clostridium] sp. CAG:967 (metagenomic species pangenome msp_0824). It holds 5 reactions.
The model file names no subsystems; reactions are grouped by the subsystem or pathway that their identifiers have in BiGG, VMH, KEGG or MetaCyc, so a group may be only a fragment of its pathway.

1. Chloroacetaldehyde:NAD+ oxidoreductase, EC 1.2.1.3
   H2O + NAD + 2-Chloroethanal => NADH + 2 H+ + Chloroacetic acid  (cytosol)

2. trans-3-Chloro-2-propene-1-ol:NAD+ oxidoreductase, EC 1.1.1.1
   NAD + trans-3-Chloro-2-propene-1-ol <=> NADH + H+ + 3-Chloroallyl aldehyde  (cytosol)

3. rxn03552, EC 1.2.1.3
   H2O + 3-Chloroallyl aldehyde => 3 H+ + trans-3-Chloroacrylic acid  (cytosol)

4. cis-3-Chloro-2-propene-1-ol:NAD+ oxidoreductase, EC 1.1.1.1
   NAD + cis-3-Chloro-2-propene-1-ol <=> NADH + H+ + cis-3-Chloroallyl aldehyde  (cytosol)

5. rxn06890, EC 1.2.1.3
   H2O + cis-3-Chloroallyl aldehyde => 3 H+ + cis-3-Chloroacrylic acid  (cytosol)